Sulfur cycle - Glutamicibacter halophytocola
KEGG pathway gar01320
Organism: Glutamicibacter halophytocola (Prokaryotes > Bacteria > Actinomycetota > Glutamicibacter)
Genes are placed on KEGG's reference pathway by orthology. The organism may not use every step.
Class: Pathway map

Assimilatory sulfate reduction, sulfate => H2S (module M00176, partly present)
Step 1: Sulfate => Adenylyl sulfate. ATP + Sulfate <=> Diphosphate + Adenylyl sulfate (R00529, EC 2.7.7.4). Catalysed by sulfate adenylyltransferase subunit 1: AOZ07_09540; sulfate adenylyltransferase subunit 2: AOZ07_09545.
Step 2: Adenylyl sulfate => 3'-Phosphoadenylyl sulfate. Reaction R00509. No gene is listed for this step.
Step 3: 3'-Phosphoadenylyl sulfate => Sulfite. Thioredoxin + 3'-Phosphoadenylyl sulfate <=> Thioredoxin disulfide + Sulfite + Adenosine 3',5'-bisphosphate (R02021, EC 1.8.4.8). Catalysed by phosphoadenosine phosphosulfate reductase: AOZ07_09550.
Step 4: Sulfite => Hydrogen sulfide. Hydrogen sulfide + 6 Oxidized ferredoxin + 3 H2O <=> Sulfite + 6 Reduced ferredoxin + 6 H+ (R00859, EC 1.8.7.1). Catalysed by sulfite reductase (ferredoxin): AOZ07_09555.

Further reactions
  Hydrogen sulfide => L-Cysteine. O-Acetyl-L-serine + Hydrogen sulfide <=> L-Cysteine + Acetate (R00897, EC 2.5.1.47). Catalysed by cysteine synthase: AOZ07_08085.

Modules complete in this genome
  Cysteine biosynthesis, serine => cysteine (M00021)
